927787.3 (emmamglass/ProbioticsAndWomensHealth): Nitrotoluene degradation
Organism: Microbulbifer mangrovi
3 reactions and 1 gene.
The model file names no subsystems; reactions are grouped by the subsystem or pathway that their identifiers have in BiGG, VMH, KEGG or MetaCyc, so a group may be only a fragment of its pathway.
The model names genes by KEGG entries, such as bmq:BMQ_3113. These are probably homologs, not this organism's own genes.

- Trinitrotoluene + 2 NADPH + 2 H+ <=> 4-Hydroxylamino-2,6-dinitrotoluene + H2O + 2 NADP in the cytosol. rxn07804 (EC 1.-.-.-), encoded by bmq:BMQ_3113.
- 2 NADH + 2 H+ + Trinitrotoluene <=> H2O + 2 NAD + 4-Hydroxylamino-2,6-dinitrotoluene in the cytosol. rxn07807 (EC 1.-.-.-), encoded by bmq:BMQ_3113.
- 2 NADH + 2 H+ + Trinitrotoluene <=> 2-Hydroxylamino-4,6-dinitrotoluene + H2O + 2 NAD in the cytosol. rxn07832 (EC 1.-.-.-), encoded by bmq:BMQ_3113.